One subsystem of Path2Models BMID000000141834, a genome-scale metabolic model of Corynebacterium diphtheriae (strain INCA 402): 1 reaction and 2 genes.
The model assigns no subsystems; reactions are grouped by the KEGG pathway of their KEGG reaction, so a group may be only a fragment of its pathway. Arrows are two-way because the pipeline did not curate directions.

- (KDO)2-(lauroyl)-lipid IVA + holo-[acyl-carrier protein] ⇌ a dodecanoyl-[acp] + (KDO)2-lipid IVA in the intracellular. R05146 (EC 2.3.1.-), encoded by CDB402_1296 or MetaCyc_GI1X_1325_MONOMER.

Subsystem: Lipopolysaccharide biosynthesis